A KEGG organism pathway
Organism: Bacillus cereus B4264 (Prokaryotes > Bacteria > Bacilli > Bacillus)
The steps and any description are KEGG's general ones. This genome's genes are matched to them by orthology.

Reactions:
  Formamide => Ammonia. Formamide + H2O <=> Formate + Ammonia (R00524, EC 3.5.1.49). Catalysed by formamidase: BCB4264_A4041.
  L-Aspartate => L-Asparagine. ATP + L-Aspartate + Ammonia <=> AMP + Diphosphate + L-Asparagine (R00483, EC 6.3.1.1). Catalysed by aspartate--ammonia ligase: asnA (BCB4264_A1819).
  L-Asparagine => L-Aspartate. L-Asparagine + H2O <=> L-Aspartate + Ammonia (R00485, EC 3.5.1.1). Catalysed by L-asparaginase: ansA2 (BCB4264_A3116), ansA1 (BCB4264_A1551).
  Glycine <=> L-Serine. 5,10-Methylenetetrahydrofolate + Glycine + H2O <=> Tetrahydrofolate + L-Serine (R00945, EC 2.1.2.1). Catalysed by glycine hydroxymethyltransferase: glyA (BCB4264_A5438).

This pathway is Cyanoamino acid metabolism - Bacillus cereus B4264.
KEGG pathway bcb00460
Class: Metabolism > Metabolism of other amino acids
